Metabolic pathways - Sinorhizobium fredii NGR234 (part 7 of 10)
KEGG pathway rhi01100
Organism: Sinorhizobium fredii NGR234 (Prokaryotes > Bacteria > Alphaproteobacteria > Sinorhizobium)
Derived from the reference map by orthology, which does not show that the pathway is active here.

Further reactions:
CoA <=> Acyl-carrier protein. CoA + Apo-[acyl-carrier protein] <=> Adenosine 3',5'-bisphosphate + Acyl-carrier protein (R01625, EC 2.7.8.7). Catalysed by holo-[acyl-carrier protein] synthase: NGR_c08270.
Pantetheine 4'-phosphate <=> Dephospho-CoA. Dephospho-CoA + H2O <=> Pantetheine 4'-phosphate + AMP (R03036, EC 3.6.1.9). Catalysed by nucleoside triphosphate diphosphatase: NGR_c13030.
Acetyl-CoA <=> Malonyl-CoA. Malonyl-CoA <=> Acetyl-CoA + CO2 (R00233, EC 4.1.1.9). Catalysed by malonyl-CoA decarboxylase: NGR_b02860.
Acetoacetyl-CoA <=> Acetoacetate. ATP + Acetoacetate + CoA <=> AMP + Diphosphate + Acetoacetyl-CoA (R01357, EC 6.2.1.16). Catalysed by acetoacetyl-CoA synthetase: acsA (NGR_c03330).
Acetoacetyl-CoA <=> (S)-3-Hydroxybutanoyl-CoA. (S)-3-Hydroxybutanoyl-CoA + NADP+ <=> Acetoacetyl-CoA + NADPH + H+ (R01976, EC 1.1.1.157). Catalysed by 3-hydroxybutyryl-CoA dehydrogenase: hbdA.
(S)-3-Hydroxybutanoyl-CoA <=> (R)-3-Hydroxybutanoyl-CoA (R03276, EC 5.1.2.3). Catalysed by 3-hydroxyacyl-CoA dehydrogenase / enoyl-CoA hydratase / 3-hydroxybutyryl-CoA epimerase: fadB.
(R)-3-Hydroxybutanoyl-CoA <=> Poly-beta-hydroxybutyrate. n (R)-3-Hydroxybutanoyl-CoA <=> Poly-beta-hydroxybutyrate + n CoA (R04254, EC 2.3.1.304). Catalysed by poly[(R)-3-hydroxyalkanoate] polymerase subunit PhaC: phbC2 (NGR_c14000), phbC1 (NGR_c34290).
Poly-beta-hydroxybutyrate <=> (R)-3-((R)-3-Hydroxybutanoyloxy)butanoate. Poly-beta-hydroxybutyrate + H2O <=> Poly[(R)-3-hydroxybutanoate]x + (R)-3-((R)-3-Hydroxybutanoyloxy)butanoate (R05118, EC 3.1.1.75). Catalysed by poly(3-hydroxybutyrate) depolymerase: NGR_c33730.
3-Oxopropanoate <=> beta-Alanine. L-Alanine + 3-Oxopropanoate <=> Pyruvate + beta-Alanine (R00907, EC 2.6.1.18). Catalysed by beta-alanine--pyruvate transaminase: NGR_b16510, NGR_c23690, NGR_c32980.
3-Oxopropanoate <=> beta-Alanine. beta-Alanine + 2-Oxoglutarate <=> 3-Oxopropanoate + L-Glutamate (R00908, EC 2.6.1.19). Catalysed by 4-aminobutyrate aminotransferase: NGR_b13670.
Propanoyl-CoA <=> Propanoyl phosphate. Propanoyl-CoA + Orthophosphate <=> Propanoyl phosphate + CoA (R00921, EC 2.3.1.8). Catalysed by phosphate acetyltransferase: pta.
Methylmalonate <=> (R)-Methylmalonyl-CoA. Methylmalonate + CoA + ATP <=> (R)-Methylmalonyl-CoA + AMP + Diphosphate (R03383, EC 6.2.1.-). Catalysed by malonyl-CoA/methylmalonyl-CoA synthetase: NGR_b02850.
Propanoyl-CoA <=> Enzyme N6-(S-propyldihydrolipoyl)lysine. Propanoyl-CoA + Enzyme N6-(dihydrolipoyl)lysine <=> CoA + Enzyme N6-(S-propyldihydrolipoyl)lysine (R10998, EC 2.3.1.168). Catalysed by 2-oxoisovalerate dehydrogenase E2 component (dihydrolipoyl transacylase): bkdB.
2,5-Dichloro-4-oxohex-2-enedioate <=> 2,5-Dichloro-carboxymethylenebut-2-en-4-olide. 2,5-Dichloro-carboxymethylenebut-2-en-4-olide + H2O <=> 2,5-Dichloro-4-oxohex-2-enedioate (R06835, EC 3.1.1.45). Catalysed by carboxymethylenebutenolidase: NGR_c03800.
Fumarate <=> L-Aspartate. L-Aspartate <=> Fumarate + Ammonia (R00490, EC 4.3.1.1). Catalysed by aspartate ammonia-lyase: aspA (NGR_b07010).
L-Glutamate <=> L-Glutamine. L-Glutamine + H2O <=> L-Glutamate + Ammonia (R00256, EC 3.5.1.2, 6.3.5.5). Catalysed by glutaminase: glsA (NGR_c16350); carbamoyl-phosphate synthase large subunit: NGR_b11920, carB; carbamoyl-phosphate synthase small subunit: carA; phosphoribosylformylglycinamidine synthase subunit PurQ / glutaminase: purQ.
L-Glutamate <=> D-Glutamate (R00260, EC 5.1.1.3). Catalysed by glutamate racemase: murI (NGR_c16410).
2-Oxoglutarate <=> L-Glutamate. 2 L-Glutamate + NADP+ <=> L-Glutamine + 2-Oxoglutarate + NADPH + H+ (R00114, EC 1.4.1.13). Catalysed by glutamate synthase (NADPH) large chain: gltB1; glutamate synthase (NADPH) small chain: gltB2, gltD.
L-Glutamate <=> (S)-1-Pyrroline-5-carboxylate. (S)-1-Pyrroline-5-carboxylate + NAD+ + 2 H2O <=> L-Glutamate + NADH + H+ (R00707, EC 1.2.1.88). Catalysed by RHH-type transcriptional regulator, proline utilization regulon repressor / proline dehydrogenase / delta 1-pyrroline-5-carboxylate dehydrogenase: putA1, putA2.
2-Oxoglutarate <=> L-Glutamate. L-Glutamate + NAD+ + H2O <=> 2-Oxoglutarate + Ammonia + NADH + H+ (R00243, EC 1.4.1.2, 1.4.1.3). Catalysed by glutamate dehydrogenase (NAD(P)+): NGR_a01340, gdh; glutamate dehydrogenase: NGR_c33260.
Glyoxylate <=> 2-Hydroxy-3-oxopropanoate. 2 Glyoxylate <=> 2-Hydroxy-3-oxopropanoate + CO2 (R00013, EC 4.1.1.47). Catalysed by tartronate-semialdehyde synthase: gcl (NGR_b20420).
2-Hydroxy-3-oxopropanoate <=> 2-Dehydro-3-deoxy-D-glucarate. 2-Hydroxy-3-oxopropanoate + Pyruvate <=> 2-Dehydro-3-deoxy-D-glucarate (R03277, EC 4.1.2.20). Catalysed by 2-dehydro-3-deoxyglucarate aldolase: NGR_b14310.
Glyoxylate <=> Glycolate. Glycolate + NADP+ <=> Glyoxylate + NADPH + H+ (R00465, EC 1.1.1.79). Catalysed by glyoxylate/hydroxypyruvate reductase: NGR_b06370, NGR_c34780.
(4R)-4-Hydroxy-2-oxoglutarate <=> L-erythro-4-Hydroxyglutamate. L-erythro-4-Hydroxyglutamate + 2-Oxoglutarate <=> (4R)-4-Hydroxy-2-oxoglutarate + L-Glutamate (R05052, EC 2.6.1.1). Catalysed by aspartate aminotransferase: NGR_b01730, aatA1, aatA3, attA1, aatA2.
L-erythro-4-Hydroxyglutamate <=> L-1-Pyrroline-3-hydroxy-5-carboxylate. L-1-Pyrroline-3-hydroxy-5-carboxylate + NAD+ + 2 H2O <=> L-erythro-4-Hydroxyglutamate + NADH + H+ (R04444, EC 1.2.1.88). Catalysed by RHH-type transcriptional regulator, proline utilization regulon repressor / proline dehydrogenase / delta 1-pyrroline-5-carboxylate dehydrogenase: putA1, putA2.
L-erythro-4-Hydroxyglutamate <=> L-1-Pyrroline-3-hydroxy-5-carboxylate. L-1-Pyrroline-3-hydroxy-5-carboxylate + NADP+ + 2 H2O <=> L-erythro-4-Hydroxyglutamate + NADPH + H+ (R04445, EC 1.2.1.88). Catalysed by RHH-type transcriptional regulator, proline utilization regulon repressor / proline dehydrogenase / delta 1-pyrroline-5-carboxylate dehydrogenase: putA1, putA2.
L-erythro-4-Hydroxyglutamate <=> L-4-Hydroxyglutamate semialdehyde. L-erythro-4-Hydroxyglutamate + NADH + H+ <=> L-4-Hydroxyglutamate semialdehyde + NAD+ + H2O (R05051, EC 1.2.1.88). Catalysed by RHH-type transcriptional regulator, proline utilization regulon repressor / proline dehydrogenase / delta 1-pyrroline-5-carboxylate dehydrogenase: putA1, putA2.
(4R)-4-Hydroxy-2-oxoglutarate <=> L-erythro-4-Hydroxyglutamate. D-Aspartate + (4R)-4-Hydroxy-2-oxoglutarate <=> Oxaloacetate + L-erythro-4-Hydroxyglutamate (R05053, EC 2.6.1.21). Catalysed by D-alanine transaminase: NGR_c13000.
Glyoxylate <=> Glycolate. Glycolate + Acceptor <=> Glyoxylate + Reduced acceptor (R00476, EC 1.1.99.14). Catalysed by glycolate dehydrogenase FAD-linked subunit: glcD1, glcD2; glycolate dehydrogenase FAD-binding subunit: glcE1, glcE2; glycolate dehydrogenase iron-sulfur subunit: glcF, NGR_c03950.
L-Serine + Glyoxylate <=> Glycine + Hydroxypyruvate. L-Serine + Pyruvate <=> Hydroxypyruvate + L-Alanine (R00585, EC 2.6.1.51). Catalysed by alanine-glyoxylate transaminase / serine-glyoxylate transaminase / serine-pyruvate transaminase: NGR_b19550, NGR_c26220.
Glycolaldehyde <=> Glycolate. Glycolaldehyde + NAD+ + H2O <=> Glycolate + NADH + H+ (R01333, EC 1.2.1.21). Catalysed by lactaldehyde dehydrogenase / glycolaldehyde dehydrogenase: NGR_b14320.
Pyridoxine <=> Pyridoxine phosphate. ATP + Pyridoxine <=> ADP + Pyridoxine phosphate (R01909, EC 2.7.1.35). Catalysed by pyridoxine kinase: NGR_c33250.
Hydroxypyruvate <=> 2-Hydroxy-3-oxopropanoate (R01394, EC 5.3.1.22). Catalysed by hydroxypyruvate isomerase: NGR_b20410, NGR_b23200.
Glycine <=> L-2-Amino-3-oxobutanoic acid. Acetyl-CoA + Glycine <=> CoA + L-2-Amino-3-oxobutanoic acid (R00371, EC 2.3.1.29). Catalysed by glycine C-acetyltransferase: kbl (NGR_c22700).
Glycine <=> L-Threonine. L-Threonine <=> Glycine + Acetaldehyde (R00751, EC 4.1.2.48). Catalysed by threonine aldolase: NGR_b06890, NGR_c28700.
L-Threonine <=> L-2-Amino-3-oxobutanoic acid. L-Threonine + NAD+ <=> L-2-Amino-3-oxobutanoic acid + NADH + H+ (R01465, EC 1.1.1.103). Catalysed by threonine 3-dehydrogenase: tdh (NGR_c22690).
L-Aspartate <=> D-Aspartate (R00491, EC 5.1.1.13). Catalysed by aspartate racemase: asr (NGR_c19850).
Pyruvate <=> (S)-Lactate. (S)-Lactate + 2 Ferricytochrome c <=> Pyruvate + 2 Ferrocytochrome c + 2 H+ (R00196, EC 1.1.2.3). Catalysed by L-lactate dehydrogenase (cytochrome): lldD (NGR_c23940).
Acetate <=> Acetyl adenylate. ATP + Acetate <=> Diphosphate + Acetyl adenylate (R00316, EC 6.2.1.1). Catalysed by acetyl-CoA synthetase: NGR_c26750, ascA.
Acetyl adenylate <=> Acetyl-CoA. Acetyl adenylate + CoA <=> AMP + Acetyl-CoA (R00236, EC 6.2.1.1). Catalysed by acetyl-CoA synthetase: NGR_c26750, ascA.
Acetaldehyde <=> Acetate. Acetaldehyde + NAD+ + H2O <=> Acetate + NADH + H+ (R00710, EC 1.2.1.3). Catalysed by aldehyde dehydrogenase (NAD+): NGR_b06360, NGR_b06430, NGR_b06980, NGR_b12880, NGR_c25410.
Acetaldehyde <=> Acetate. Acetaldehyde + NADP+ + H2O <=> Acetate + NADPH + H+ (R00711, EC 1.2.1.-). Catalysed by aldehyde dehydrogenase: NGR_c23150.
Methylphosphonate <=> alpha-D-Ribose 1-methylphosphonate 5-triphosphate. ATP + Methylphosphonate <=> alpha-D-Ribose 1-methylphosphonate 5-triphosphate + Adenine (R10185, EC 2.7.8.37). Catalysed by alpha-D-ribose 1-methylphosphonate 5-triphosphate synthase subunit PhnL: phnL (NGR_b21060); alpha-D-ribose 1-methylphosphonate 5-triphosphate synthase subunit PhnI: phnI (NGR_b21030); alpha-D-ribose 1-methylphosphonate 5-triphosphate synthase subunit PhnH: phnH (NGR_b21020); alpha-D-ribose 1-methylphosphonate 5-triphosphate synthase subunit PhnG: phnG (NGR_b21010).
alpha-D-Ribose 1-methylphosphonate 5-triphosphate <=> alpha-D-Ribose 1-methylphosphonate 5-phosphate. alpha-D-Ribose 1-methylphosphonate 5-triphosphate + H2O <=> alpha-D-Ribose 1-methylphosphonate 5-phosphate + Diphosphate (R10186, EC 3.6.1.63). Catalysed by alpha-D-ribose 1-methylphosphonate 5-triphosphate diphosphatase: NGR_b13290.
alpha-D-Ribose 1-methylphosphonate 5-phosphate <=> alpha-D-Ribose 1,2-cyclic phosphate 5-phosphate. alpha-D-Ribose 1-methylphosphonate 5-phosphate + S-Adenosyl-L-methionine + Reduced acceptor <=> alpha-D-Ribose 1,2-cyclic phosphate 5-phosphate + Methane + L-Methionine + 5'-Deoxyadenosine + Acceptor (R10204, EC 4.7.1.1). Catalysed by alpha-D-ribose 1-methylphosphonate 5-phosphate C-P lyase: phnJ (NGR_b21040).
alpha-D-Ribose 1,2-cyclic phosphate 5-phosphate <=> D-Ribose 1,5-bisphosphate. alpha-D-Ribose 1,2-cyclic phosphate 5-phosphate + H2O <=> D-Ribose 1,5-bisphosphate (R10205, EC 3.1.4.55). Catalysed by phosphoribosyl 1,2-cyclic phosphate phosphodiesterase: NGR_c16020.
D-Ribose 1,5-bisphosphate <=> 5-Phospho-alpha-D-ribose 1-diphosphate. D-Ribose 1,5-bisphosphate + ATP <=> 5-Phospho-alpha-D-ribose 1-diphosphate + ADP (R06836, EC 2.7.4.23). Catalysed by ribose 1,5-bisphosphokinase: NGR_b13280.
(S)-Lactate <=> Lactoyl-CoA. Lactoyl-CoA + Propanoate <=> (S)-Lactate + Propanoyl-CoA (R01449, EC 2.8.3.1). Catalysed by propionate CoA-transferase: NGR_c33020.
Methylglyoxal <=> Pyruvate. Methylglyoxal + NAD+ + H2O <=> Pyruvate + NADH + H+ (R00203, EC 1.2.1.22). Catalysed by lactaldehyde dehydrogenase / glycolaldehyde dehydrogenase: NGR_b14320.
Pyruvate <=> (R)-Lactate. (R)-Lactate + 2 Ferricytochrome c <=> Pyruvate + 2 Ferrocytochrome c + 2 H+ (R00197, EC 1.1.2.4). Catalysed by D-lactate dehydrogenase (cytochrome): NGR_c20630.
Acetyl phosphate <=> Acetate. Acetyl phosphate + H2O <=> Acetate + Orthophosphate (R00317, EC 3.6.1.7). Catalysed by acylphosphatase: NGR_b21490.
Pyruvate <=> Acetyl-CoA. Pyruvate + CoA + NAD+ <=> Acetyl-CoA + CO2 + NADH + H+ (R00209, EC 1.2.1.104). Catalysed by pyruvate dehydrogenase E1 component subunit alpha: pdhA2 (NGR_c12820); pyruvate dehydrogenase E1 component subunit beta: pdhB3 (NGR_c12830); dihydrolipoyl dehydrogenase: NGR_b19370, NGR_c12880, lpdA2, lpdA1; pyruvate dehydrogenase E2 component (dihydrolipoyllysine-residue acetyltransferase): pdhB1 (NGR_b19380), acoC1 (NGR_b19710), acoC2 (NGR_b19880), NGR_c12850.
Pyruvate <=> L-Cysteine. L-Cysteine + H2O <=> Hydrogen sulfide + Pyruvate + Ammonia (R00782, EC 4.4.1.13). Catalysed by cysteine-S-conjugate beta-lyase: metC.
L-Cystine <=> Thiocysteine. L-Cystine + H2O <=> Pyruvate + Ammonia + Thiocysteine (R02408, EC 4.4.1.13). Catalysed by cysteine-S-conjugate beta-lyase: metC.
L-Cysteate <=> 3-Sulfopyruvate. L-Cysteate + 2-Oxoglutarate <=> 3-Sulfopyruvate + L-Glutamate (R02433, EC 2.6.1.1). Catalysed by aspartate aminotransferase: NGR_b01730, aatA1, aatA3, attA1, aatA2.
Pyruvate <=> D-Alanine. D-Alanine + 2-Oxoglutarate <=> Pyruvate + D-Glutamate (R01148, EC 2.6.1.21). Catalysed by D-alanine transaminase: NGR_c13000.
D-Alanine <=> D-Alanyl-D-alanine. ATP + 2 D-Alanine <=> ADP + Orthophosphate + D-Alanyl-D-alanine (R01150, EC 6.3.2.4). Catalysed by D-alanine-D-alanine ligase: NGR_a01660, ddlB (NGR_c21040).
Pyruvate <=> D-Alanine. D-Amino acid + Pyruvate <=> 2-Oxo acid + D-Alanine (R01344, EC 2.6.1.21). Catalysed by D-alanine transaminase: NGR_c13000.
Pyruvate <=> Mercaptopyruvate. Mercaptopyruvate + Thioredoxin <=> Hydrogen sulfide + Pyruvate + Thioredoxin disulfide (R03105, EC 2.8.1.2). Catalysed by thiosulfate/3-mercaptopyruvate sulfurtransferase: sseA (NGR_c14960).
3-Sulfinylpyruvate <=> 3-Sulfino-L-alanine. 3-Sulfino-L-alanine + 2-Oxoglutarate <=> 3-Sulfinylpyruvate + L-Glutamate (R02619, EC 2.6.1.1). Catalysed by aspartate aminotransferase: NGR_b01730, aatA1, aatA3, attA1, aatA2.
L-Cysteine + [Enzyme]-cysteine <=> [Enzyme]-S-sulfanylcysteine. [Enzyme]-cysteine + L-Cysteine <=> [Enzyme]-S-sulfanylcysteine + L-Alanine (R07460, EC 2.8.1.7). Catalysed by cysteine desulfurase: nifS (NGR_a00930), NGR_c15400.
Mercaptopyruvate <=> L-Cysteine. L-Cysteine + 2-Oxoglutarate <=> Mercaptopyruvate + Glutamate (R00896, EC 2.6.1.1). Catalysed by aspartate aminotransferase: NGR_b01730, aatA1, aatA3, attA1, aatA2.
Methylglyoxal <=> Hydroxyacetone. Methylglyoxal + NADH + H+ <=> Hydroxyacetone + NAD+ (R10718, EC 1.1.1.-). Catalysed by methylglyoxal reductase: NGR_b07520.
Phosphoenolpyruvate <=> Pyruvate. Nucleoside triphosphate + Pyruvate <=> NDP + Phosphoenolpyruvate (R02320, EC 2.7.1.40). Catalysed by pyruvate kinase: NGR_c28350.
Oxaloacetate <=> L-Aspartate. L-Aspartate + H2O + Oxygen <=> Oxaloacetate + Ammonia + Hydrogen peroxide (R00357, EC 1.4.3.16). Catalysed by L-aspartate oxidase: nadB.
Glycine + Glyoxylate <=> D-erythro-3-Hydroxyaspartate. D-erythro-3-Hydroxyaspartate <=> Glycine + Glyoxylate (R09718, EC 4.1.3.41). Catalysed by 3-hydroxy-D-aspartate aldolase: NGR_b19530.
Glyoxylate <=> Glycolate. Glycolate + NAD+ <=> Glyoxylate + NADH + H+ (R00717, EC 1.1.1.26). Catalysed by glyoxylate reductase: gyaR.
2-Oxoglutarate <=> Succinyl-CoA. 2-Oxoglutarate + CoA + NAD+ <=> Succinyl-CoA + CO2 + NADH + H+ (R08549, EC 1.2.1.105). Catalysed by 2-oxoglutarate dehydrogenase E1 component: sucA; dihydrolipoyl dehydrogenase: NGR_b19370, NGR_c12880, lpdA2, lpdA1; 2-oxoglutarate dehydrogenase E2 component (dihydrolipoamide succinyltransferase): sucB1, sucB2.
D-Glutamate <=> D-Glutamine. D-Glutamine + H2O <=> D-Glutamate + Ammonia (R01579, EC 3.5.1.2). Catalysed by glutaminase: glsA; phosphoribosylformylglycinamidine synthase subunit PurQ / glutaminase: purQ.
Long-chain acyl-[acyl-carrier protein] <=> 5'-Methylthioadenosine. Acyl-[acyl-carrier protein] + S-Adenosyl-L-methionine <=> Acyl-carrier protein + 5'-Methylthioadenosine + N-Acyl-L-homoserine lactone (R08940, EC 2.3.1.184). Catalysed by acyl homoserine lactone synthase: traI (NGR_a04220); acyl homoserine lactone synthase: NGR_c16900.
Succinate semialdehyde <=> 2,4-Dihydroxyhept-2-enedioate. Succinate semialdehyde + Pyruvate <=> 2,4-Dihydroxyhept-2-enedioate (R01647, EC 4.1.2.52). Catalysed by 4-hydroxy-2-oxoheptanedioate aldolase: hpaI1 (NGR_b05910), NGR_b14230, hpaI2 (NGR_b20170), garL (NGR_b22560), NGR_c33640.
2-Hydroxy-6-oxoocta-2,4,7-trienoate <=> 3-Vinylcatechol. 3-Vinylcatechol + Oxygen <=> 2-Hydroxy-6-oxoocta-2,4,7-trienoate (R05404, EC 1.13.11.2). Catalysed by catechol 2,3-dioxygenase: NGR_c07430.
2-Methylpropanoyl-CoA <=> 2-Methylprop-2-enoyl-CoA. 2-Methylpropanoyl-CoA + Acceptor <=> 2-Methylprop-2-enoyl-CoA + Reduced acceptor (R02661, EC 1.3.8.7). Catalysed by acyl-CoA dehydrogenase: NGR_c21590.
2-Methylprop-2-enoyl-CoA <=> (S)-3-Hydroxyisobutyryl-CoA. 2-Methylprop-2-enoyl-CoA + H2O <=> (S)-3-Hydroxyisobutyryl-CoA (R04224, EC 4.2.1.17). Catalysed by enoyl-CoA hydratase: NGR_c37150; 3-hydroxyacyl-CoA dehydrogenase / enoyl-CoA hydratase / 3-hydroxybutyryl-CoA epimerase: fadB.
(S)-3-Hydroxyisobutyrate <=> (S)-Methylmalonate semialdehyde. (S)-3-Hydroxyisobutyrate + NAD+ <=> (S)-Methylmalonate semialdehyde + NADH + H+ (R05066, EC 1.1.1.31). Catalysed by 3-hydroxyisobutyrate dehydrogenase: NGR_b20850, NGR_c17250.
(S)-Methylmalonate semialdehyde <=> Propanoyl-CoA. (S)-Methylmalonate semialdehyde + CoA + NAD+ <=> Propanoyl-CoA + CO2 + NADH + H+ (R00935, EC 1.2.1.27). Catalysed by malonate-semialdehyde dehydrogenase (acetylating) / methylmalonate-semialdehyde dehydrogenase: NGR_c03390.
(S)-Methylmalonate semialdehyde <=> Methylmalonate. (S)-Methylmalonate semialdehyde + NAD+ + H2O <=> Methylmalonate + NADH + H+ (R03869, EC 1.2.1.3). Catalysed by aldehyde dehydrogenase (NAD+): NGR_b06360, NGR_b06430, NGR_b06980, NGR_b12880, NGR_c25410.
(S)-Methylmalonate semialdehyde <=> L-3-Aminoisobutanoate. L-Alanine + (S)-Methylmalonate semialdehyde <=> Pyruvate + L-3-Aminoisobutanoate (R04187, EC 2.6.1.18). Catalysed by beta-alanine--pyruvate transaminase: NGR_b16510, NGR_c23690, NGR_c32980.
2-Methylpropanoyl-CoA <=> [Dihydrolipoyllysine-residue (2-methylpropanoyl)transferase] S-(2-methylpropanoyl)dihydrolipoyllysine. 2-Methylpropanoyl-CoA + Enzyme N6-(dihydrolipoyl)lysine <=> CoA + [Dihydrolipoyllysine-residue (2-methylpropanoyl)transferase] S-(2-methylpropanoyl)dihydrolipoyllysine (R02662, EC 2.3.1.168). Catalysed by 2-oxoisovalerate dehydrogenase E2 component (dihydrolipoyl transacylase): bkdB.
D-Phenylalanine <=> Phenylpyruvate. D-Phenylalanine + H2O + Quinone <=> Phenylpyruvate + Ammonia + Hydroquinone (R01374, EC 1.4.5.1). Catalysed by D-amino-acid dehydrogenase: dadA (NGR_b07060), NGR_c29630.
Phenylpyruvate <=> 2-Hydroxyphenylacetate. Phenylpyruvate + Oxygen <=> 2-Hydroxyphenylacetate + CO2 (R01372, EC 1.13.11.27). Catalysed by 4-hydroxyphenylpyruvate dioxygenase: NGR_c30010.
D-Phenylalanine <=> Phenylpyruvate. D-Phenylalanine + 2-Oxoglutarate <=> Phenylpyruvate + D-Glutamate (R01582, EC 2.6.1.21). Catalysed by D-alanine transaminase: NGR_c13000.
Phenylacetic acid <=> Phenylacetaldehyde. Phenylacetaldehyde + NAD+ + H2O <=> Phenylacetic acid + NADH + H+ (R02536, EC 1.2.1.39). Catalysed by phenylacetaldehyde dehydrogenase: NGR_b04600.
3-Fumarylpyruvate <=> Fumarate + Pyruvate. 3-Fumarylpyruvate + H2O <=> Fumarate + Pyruvate (R01085, EC 3.7.1.20). Catalysed by fumarylpyruvate hydrolase: NGR_c17590.
L-Phenylalanine <=> N-Acetyl-L-phenylalanine. Acetyl-CoA + L-Phenylalanine <=> CoA + N-Acetyl-L-phenylalanine (R00693, EC 2.3.1.53). Catalysed by L-phenylalanine/L-methionine N-acetyltransferase: NGR_c37110.
L-Phenylalanine <=> 2-Phenylacetamide. L-Phenylalanine + Oxygen <=> 2-Phenylacetamide + CO2 (R00698, EC 1.11.1.21). Catalysed by catalase-peroxidase: NGR_b06410, NGR_b12570.
L-Phenylalanine <=> Phenethylamine. L-Phenylalanine <=> Phenethylamine + CO2 (R00699, EC 4.1.1.28). Catalysed by aromatic-L-amino-acid/L-tryptophan decarboxylase: NGR_b20140.
4-Hydroxyphenylacetaldehyde <=> 4-Hydroxyphenylacetate. 4-Hydroxyphenylacetaldehyde + NAD+ + H2O <=> 4-Hydroxyphenylacetate + NADH + H+ (R02695, EC 1.2.1.39). Catalysed by phenylacetaldehyde dehydrogenase: NGR_b04600.
4-Hydroxyphenylacetate <=> 3,4-Dihydroxyphenylacetate. 4-Hydroxyphenylacetate + Oxygen + NADH + H+ <=> 3,4-Dihydroxyphenylacetate + NAD+ + H2O (R02698, EC 1.14.14.9). Catalysed by 4-hydroxyphenylacetate 3-monooxygenase: hpaB (NGR_b20090).
Mandelonitrile <=> Prunasin. Prunasin + H2O <=> Mandelonitrile + D-Glucose (R02558, EC 3.2.1.21). Catalysed by beta-glucosidase: NGR_c06710; beta-glucosidase: NGR_c29440.
Prunasin <=> Amygdalin. Prunasin + D-Glucose <=> Amygdalin + H2O (R02985, EC 3.2.1.21). Catalysed by beta-glucosidase: NGR_c06710; beta-glucosidase: NGR_c29440.
Quercetin <=> Isoquercitrin. Isoquercitrin + H2O <=> Quercetin + beta-D-Glucose (R13065, EC 3.2.1.21). Catalysed by beta-glucosidase: NGR_c06710; beta-glucosidase: NGR_c29440.
4-Coumaryl alcohol <=> p-Hydroxyphenyl lignin (R04007, EC 1.11.1.21). Catalysed by catalase-peroxidase: NGR_b06410, NGR_b12570.
Coniferyl alcohol <=> Guaiacyl lignin (R02596, EC 1.11.1.21). Catalysed by catalase-peroxidase: NGR_b06410, NGR_b12570.
Sinapyl alcohol <=> Syringyl lignin (R03919, EC 1.11.1.21). Catalysed by catalase-peroxidase: NGR_b06410, NGR_b12570.
Itaconate <=> Itaconyl-CoA. ATP + Itaconate + CoA <=> ADP + Orthophosphate + Itaconyl-CoA (R02404, EC 6.2.1.5). Catalysed by succinyl-CoA synthetase alpha subunit: sucD; succinyl-CoA synthetase beta subunit: sucC.
Glycerone phosphate <=> Methylglyoxal. Glycerone phosphate <=> Methylglyoxal + Orthophosphate (R01016, EC 4.2.3.3). Catalysed by methylglyoxal synthase: mgsA (NGR_c34840).
2-Deoxy-5-keto-D-gluconic acid 6-phosphate <=> 2-Deoxy-5-keto-D-gluconic acid. 2-Deoxy-5-keto-D-gluconic acid + ATP <=> 2-Deoxy-5-keto-D-gluconic acid 6-phosphate + ADP (R05661, EC 2.7.1.92). Catalysed by 5-dehydro-2-deoxygluconokinase: iolC (NGR_c25980), NGR_c37030.
D-Fructose 6-phosphate <=> D-Fructose 1,6-bisphosphate. Diphosphate + D-Fructose 6-phosphate <=> Orthophosphate + D-Fructose 1,6-bisphosphate (R00764, EC 2.7.1.90). Catalysed by diphosphate-dependent phosphofructokinase: NGR_c21220.
D-Ribulose 5-phosphate <=> D-Ribulose. ATP + D-Ribulose <=> ADP + D-Ribulose 5-phosphate (R01526, EC 2.7.1.16, 2.7.1.47). Catalysed by L-ribulokinase: NGR_c06310; D-ribulokinase: araB (NGR_c24670); D-ribulokinase: NGR_b17430.
GTP <=> GMP. GTP + H2O <=> GMP + Diphosphate (R00426, EC 3.6.1.9). Catalysed by nucleoside triphosphate diphosphatase: NGR_c13030.
GTP <=> Guanosine 3'-diphosphate 5'-triphosphate. ATP + GTP <=> AMP + Guanosine 3'-diphosphate 5'-triphosphate (R00429, EC 2.7.6.5). Catalysed by GTP diphosphokinase / guanosine-3',5'-bis(diphosphate) 3'-diphosphatase: NGR_c08240.
Guanosine 3'-diphosphate 5'-triphosphate <=> Guanosine 3',5'-bis(diphosphate). Guanosine 3'-diphosphate 5'-triphosphate + H2O <=> Guanosine 3',5'-bis(diphosphate) + Orthophosphate (R03409, EC 3.6.1.11, 3.6.1.40). Catalysed by exopolyphosphatase / guanosine-5'-triphosphate,3'-diphosphate pyrophosphatase: NGR_c03720, NGR_c09370.
Guanosine 3',5'-bis(diphosphate) <=> GDP. Guanosine 3',5'-bis(diphosphate) + H2O <=> GDP + Diphosphate (R00336, EC 3.1.7.2). Catalysed by GTP diphosphokinase / guanosine-3',5'-bis(diphosphate) 3'-diphosphatase: NGR_c08240.
GDP <=> GTP. GTP + Pyruvate <=> GDP + Phosphoenolpyruvate (R00430, EC 2.7.1.40). Catalysed by pyruvate kinase: NGR_c28350.
GTP <=> 3',5'-Cyclic GMP. GTP <=> 3',5'-Cyclic GMP + Diphosphate (R00434, EC 4.6.1.1). Catalysed by adenylate cyclase: NGR_b00310, NGR_b01410, NGR_b01650, NGR_b03350, NGR_b05460, NGR_b05760, NGR_b06050, NGR_b07120, NGR_b08240, NGR_b08450, NGR_b09620, NGR_b10930, NGR_b12300, NGR_b15310, NGR_b15420, NGR_b21170, NGR_c01040, NGR_c09400, cyaD (NGR_c18230), NGR_c24290, cyaC (NGR_c24800), cyaF (NGR_c28120), cyaG (NGR_c29090), NGR_c29350, NGR_c34440, NGR_c35920.
Guanine <=> GMP. GMP + Diphosphate <=> Guanine + 5-Phospho-alpha-D-ribose 1-diphosphate (R01229, EC 2.4.2.22, 2.4.2.8). Catalysed by hypoxanthine phosphoribosyltransferase: NGR_c26990; xanthine phosphoribosyltransferase: gpt (NGR_c14770).
Xanthine <=> Xanthosine 5'-phosphate. Xanthosine 5'-phosphate + Diphosphate <=> Xanthine + 5-Phospho-alpha-D-ribose 1-diphosphate (R02142, EC 2.4.2.22, 2.4.2.8). Catalysed by hypoxanthine phosphoribosyltransferase: NGR_c26990; xanthine phosphoribosyltransferase: gpt.
Xanthosine 5'-phosphate <=> Xanthosine. Xanthosine 5'-phosphate + H2O <=> Xanthosine + Orthophosphate (R02719, EC 3.1.3.5). Catalysed by 5'/3'-nucleotidase: surE; 5'-nucleotidase / UDP-sugar diphosphatase: NGR_c28490.
Xanthosine <=> Xanthine. Xanthosine + Orthophosphate <=> Xanthine + alpha-D-Ribose 1-phosphate (R02297, EC 2.4.2.1). Catalysed by purine-nucleoside phosphorylase: deoD.
dGTP <=> dGMP. dGTP + H2O <=> dGMP + Diphosphate (R01855, EC 3.6.1.-). Catalysed by XTP/dITP diphosphohydrolase: NGR_c00080.
dGTP <=> Deoxyguanosine. dGTP + H2O <=> Deoxyguanosine + Triphosphate (R01856, EC 3.1.5.1). Catalysed by dGTPase: dgt (NGR_c13640).
Deoxyguanosine <=> dGMP. dGMP + H2O <=> Deoxyguanosine + Orthophosphate (R01968, EC 3.1.3.5, 3.1.3.89). Catalysed by 5'/3'-nucleotidase: surE; 5'-nucleotidase: NGR_c08550; 5'-nucleotidase / UDP-sugar diphosphatase: NGR_c28490.
Deoxyguanosine <=> Guanine. Deoxyguanosine + Orthophosphate <=> Guanine + 2-Deoxy-D-ribose 1-phosphate (R01969, EC 2.4.2.1). Catalysed by purine-nucleoside phosphorylase: deoD.
Dihydrofolate <=> Folate. Dihydrofolate + NAD+ <=> Folate + NADH + H+ (R02235, EC 1.5.1.3). Catalysed by dihydrofolate reductase: folA.
Folate <=> Tetrahydrofolate. Tetrahydrofolate + 2 NAD+ <=> Folate + 2 NADH + 2 H+ (R00937, EC 1.5.1.3). Catalysed by dihydrofolate reductase: folA.
Tetrahydrofolate <=> 10-Formyltetrahydrofolate. 10-Formyltetrahydrofolate + H2O <=> Formate + Tetrahydrofolate (R00944, EC 3.5.1.10). Catalysed by formyltetrahydrofolate deformylase: purU1 (NGR_b16610), purU2 (NGR_b17070), purU4 (NGR_c14420), purU3 (NGR_c29940).
Folinic acid <=> 5,10-Methenyltetrahydrofolate. ATP + Folinic acid + H+ <=> ADP + Orthophosphate + 5,10-Methenyltetrahydrofolate (R02301, EC 6.3.3.2). Catalysed by 5-formyltetrahydrofolate cyclo-ligase: NGR_c28000.
Tetrahydrofolate <=> 10-Formyltetrahydrofolate. L-Methionyl-tRNA + 10-Formyltetrahydrofolate <=> Tetrahydrofolate + N-Formylmethionyl-tRNA (R03940, EC 2.1.2.9). Catalysed by methionyl-tRNA formyltransferase: NGR_c00580.
Tetrahydrofolate <=> 5,10-Methenyltetrahydrofolate. 5'-Phosphoribosylglycinamide + 5,10-Methenyltetrahydrofolate + H2O <=> 5'-Phosphoribosyl-N-formylglycinamide + Tetrahydrofolate (R04326, EC 2.1.2.2). Catalysed by phosphoribosylglycinamide formyltransferase 1: purN.
Folate <=> Tetrahydrofolate. Tetrahydrofolate + 2 NADP+ <=> Folate + 2 NADPH + 2 H+ (R00940, EC 1.5.1.3). Catalysed by dihydrofolate reductase: folA.
Dihydrofolate <=> Folate. Dihydrofolate + NADP+ <=> Folate + NADPH + H+ (R02236, EC 1.5.1.3). Catalysed by dihydrofolate reductase: folA.
L-Methionine <=> Methanethiol. O-Acetyl-L-homoserine + Methanethiol <=> L-Methionine + Acetate (R00651, EC 2.5.1.49). Catalysed by O-acetylhomoserine (thiol)-lyase: NGR_c10280.
Methanethiol <=> Hydrogen sulfide. Methanethiol + Oxygen + H2O <=> Hydrogen sulfide + Formaldehyde + Hydrogen peroxide (R01851, EC 1.8.3.4). Catalysed by methanethiol oxidase: NGR_b20980.
Thiosulfate <=> Sulfite. Thiosulfate + Cyanide ion <=> Sulfite + Thiocyanate (R01931, EC 2.8.1.1). Catalysed by thiosulfate/3-mercaptopyruvate sulfurtransferase: sseA.
AMP <=> Adenine. AMP + H2O <=> Adenine + D-Ribose 5-phosphate (R00182, EC 3.2.2.4). Catalysed by AMP nucleosidase: NGR_c08030.
Adenosine <=> Adenine. Adenosine + Orthophosphate <=> Adenine + alpha-D-Ribose 1-phosphate (R01561, EC 2.4.2.1). Catalysed by purine-nucleoside phosphorylase: deoD; purine-nucleoside/S-methyl-5'-thioadenosine phosphorylase / adenosine deaminase: NGR_c22940.
AMP <=> Adenine. AMP + Diphosphate <=> Adenine + 5-Phospho-alpha-D-ribose 1-diphosphate (R00190, EC 2.4.2.7). Catalysed by adenine phosphoribosyltransferase: apt (NGR_c23300).
ATP <=> AMP. ATP + H2O <=> AMP + Diphosphate (R00087, EC 3.6.1.9). Catalysed by nucleoside triphosphate diphosphatase: NGR_c13030.
